AGORA2 Variovorax paradoxus B4: Sulfur metabolism
Organism: Variovorax paradoxus B4
6 reactions and 13 genes.

1. Sulfate adenyltransferase (SADT2), EC 2.7.7.4
   ATP + GTP + H2O + sulfate => 5-adenylyl sulfate(2-) + GDP + phosphate + Diphosphate  (cytosol)
   Genes: VAPA_RS12535 and VAPA_RS12530

2. sulfite reductase (NADPH2) (SULR), EC 1.8.2.2
   3 H2O + Hydrogen sulfide + 3 NADP+ <=> 5 H+ + 3 NADPH + Sulfite  (cytosol)
   Genes: VAPA_RS30265 and VAPA_RS12550

3. Taurine dioxygenase (TAUDO), EC 1.14.11.17
   2-Oxoglutarate + O2 + Taurine => Aminoacetaldehyde + CO2 + H+ + Sulfite + Succinate  (cytosol)
   Genes: VAPA_RS11935 or VAPA_RS05100

4. FMN-dependent monooxygenase taurine (TFMO2)
   Reduced FMN + O2 + Taurine => Aminoacetaldehyde + FMN + H2O + H+ + Sulfite  (cytosol)
   Genes: VAPA_RS12675 or VAPA_RS19690

5. AMP,sulfite:thioredoxin-disulfide oxidoreductase(adenosine-5-phosphosulfate-forming) (PAAMOR), EC 1.8.4.10
   H2O + Phosphoadenosine phosphosulfate + Reduced thioredoxin => AMP + 2 H+ + phosphate + Sulfite + Oxidized thioredoxin  (cytosol)
   Genes: unknown gene and VAPA_RS12540

6. Thioredoxin reductase (EC 1.8.1.9) (TRDRr)
   H+ + NADPH + Oxidized thioredoxin <=> NADP+ + Reduced thioredoxin  (cytosol)
   Genes: VAPA_RS06665 or VAPA_RS00505 or VAPA_RS12520 or VAPA_RS12025

Genes: VAPA_RS12540, VAPA_RS12535, VAPA_RS12530, VAPA_RS30265, VAPA_RS12550, VAPA_RS11935, VAPA_RS05100, VAPA_RS12675, VAPA_RS19690, VAPA_RS06665, VAPA_RS00505, VAPA_RS12520, VAPA_RS12025